AGORA 1.03 Staphylococcus hominis subsp. hominis C80: Citric acid cycle
Organism: Staphylococcus hominis subsp. hominis C80
23 reactions and 23 genes.

- Citrate <=> Isocitrate in the cytosol. Aconitase (EC 4.2.1.3), encoded by 435837.3.peg.1537.
- cis-Aconitate + H2O <=> Isocitrate in the cytosol. aconitase (half-reaction B, Isocitrate hydro-lyase) (EC 4.2.1.3), encoded by unknown gene and g.1455.peg.710.
- Isocitrate + NADP+ => 2-Oxoglutarate + CO2 + NADPH in the cytosol. Isocitrate Dehydrogenase (NADP), encoded by 435837.3.peg.1241.
- CO2 + Reduced ferredoxin + Succinyl-CoA <=> 2-Oxoglutarate + CoA + Oxidized ferredoxin + H+ in the cytosol. 2-oxoglutarate synthase (rev), encoded by 435837.3.peg.1595 or 435837.3.peg.1596.
- 2-Oxoglutarate + H+ + Thiamine diphosphate => 3-Carboxy-1-hydroxypropyl-ThPP + CO2 in the cytosol. 2-oxoglutarate dehydrogenase, encoded by g.1455.peg.449.
- 3-Carboxy-1-hydroxypropyl-ThPP + lipoamide <=> S-Succinyldihydrolipoamide + Thiamine diphosphate in the cytosol. 3-Carboxy-1-hydroxypropyl-ThPP:lipoamide, encoded by g.1455.peg.449.
- Citrate <=> cis-Aconitate + H2O in the cytosol. aconitase (half-reaction A, Citrate hydro-lyase) (EC 4.2.1.3), encoded by g.1455.peg.710 and unknown gene.
- Citrate + CoA + H+ <=> Acetyl-CoA + H2O + Oxaloacetate in the cytosol. Oxaloacetate synthase, reversible, encoded by 435837.3.peg.1240.
- FAD + (S)-malate(2-) <=> FADH2 + Oxaloacetate in the cytosol. (S)-Malate:FAD oxidoreductase, encoded by g.1455.peg.1553 or g.1455.peg.1261.
- ITP(3-) + Oxaloacetate => CO2 + IDP(3-) + Phosphoenolpyruvate in the cytosol. ITP oxaloacetate carboxy lyase adding ITP phosphoenolpyruvate forming, irreversible, encoded by g.1455.peg.639.
- ATP + Oxaloacetate <=> ADP + CO2 + Phosphoenolpyruvate in the cytosol. phosphoenolpyruvate carboxykinase, encoded by 435837.3.peg.1158.
- FADH2 + Ubiquinone-8 <=> FAD + Ubiquinol-8 in the cytosol. succinate dehyrdogenase, encoded by (g.1455.peg.186 and g.1455.peg.848) or g.1455.peg.804.
- Fumarate + Menaquinol 8 => Menaquinone 8 + Succinate in the cytosol. fumarate reductase, encoded by 435837.3.peg.1730 and 435837.3.peg.1731 and 435837.3.peg.1732.
- (S)-malate(2-) + Menaquinone 8 => Menaquinol 8 + Oxaloacetate in the cytosol. Malate dehydrogenase (menaquinone 8 as acceptor), encoded by 435837.3.peg.398 or 435837.3.peg.625.
- Menaquinone 8 + Succinate => Fumarate + Menaquinol 8 in the cytosol. succinate dehydrogenase (irreversible) (menaquinone8), encoded by 435837.3.peg.1730 and 435837.3.peg.1731.
- 2-Demethylmenaquinol 8 + Fumarate => 2-Demethylmenaquinone 8 + Succinate in the cytosol. fumarate reductase (EC 1.3.99.1), encoded by 435837.3.peg.1730 and 435837.3.peg.1731 and 435837.3.peg.1732.
- FAD + Succinate <=> FADH2 + Fumarate in the cytosol. succinate dehydrogenase (EC 1.3.5.1), encoded by g.1455.peg.186 and g.1455.peg.848 and g.1455.peg.804.
- Fumarate + Ubiquinol-8 => Ubiquinone-8 + Succinate in the cytosol. fumarate reductase, no gene assigned.
- Ubiquinone-8 + Succinate => Fumarate + Ubiquinol-8 in the cytosol. succinate dehydrogenase (irreversible), encoded by 435837.3.peg.1730 and 435837.3.peg.1731.
- Fumarate + H2O <=> (S)-malate(2-) in the cytosol. Fumarase (EC 4.2.1.2), encoded by 435837.3.peg.1132.
- (S)-malate(2-) + Ubiquinone-8 => Oxaloacetate + Ubiquinol-8 in the cytosol. Malate dehydrogenase (ubiquinone 8 as acceptor), encoded by 435837.3.peg.398 or 435837.3.peg.625.
- ATP + CoA + Succinate <=> ADP + phosphate + Succinyl-CoA in the cytosol. succinyl-CoA synthetase (ADP-forming) (EC 6.2.1.5), encoded by 435837.3.peg.1639 or 435837.3.peg.1640.
- dihydrolipoamide + Succinyl-CoA => S-Succinyldihydrolipoamide + CoA in the cytosol. succinyl-CoA:enzyme N6-(dihydrolipoyl)lysine S-succinyltransferase, irreversible, encoded by g.1455.peg.301.

Genes: g.1455.peg.449, 435837.3.peg.1537, g.1455.peg.710, 435837.3.peg.1730, 435837.3.peg.1731, 435837.3.peg.1732, 435837.3.peg.1132, 435837.3.peg.1241, g.1455.peg.1553, g.1455.peg.1261, 435837.3.peg.398, 435837.3.peg.625, g.1455.peg.639, 435837.3.peg.1240, 435837.3.peg.1595, 435837.3.peg.1596, 435837.3.peg.1158, g.1455.peg.186, g.1455.peg.848, g.1455.peg.804, 435837.3.peg.1639, 435837.3.peg.1640, g.1455.peg.301